One subsystem of Path2Models BMID000000141092, a genome-scale metabolic model of Escherichia coli (strain UTI89 / UPEC): 4 reactions and 4 genes.
The model assigns no subsystems; reactions are grouped by the KEGG pathway of their KEGG reaction, so a group may be only a fragment of its pathway. Arrows are two-way because the pipeline did not curate directions.

1. 2-phenylacetamide amidohydrolase, EC 3.5.1.4
   H(+) + H2O + 2-phenylacetamide <-> H(+) + NH4(+) + phenylacetate  (intracellular)
   Genes: UTI89_C2212
   KEGG R02540

2. R05551, EC 3.5.1.4, 3.5.1.49
   H2O + acrylamide <-> acrylate + NH4(+)  (intracellular)
   Genes: UTI89_C2212 or MetaCyc_GHPQ_3447_MONOMER or MetaCyc_GHPQ_4739_MONOMER or MetaCyc_GHPQ_2194_MONOMER
   KEGG R05551

3. Acrylonitrile aminohydrolase, EC 3.5.5.1, 3.5.5.5, 3.5.5.7
   H(+) + 2 H2O + acrylonitrile <-> H(+) + acrylate + NH4(+)  (intracellular)
   KEGG R05358

4. acrylamide hydro-lyase, EC 4.2.1.66, 4.2.1.84
   H2O + acrylonitrile <-> acrylamide  (intracellular)
   KEGG R05379

Genes: UTI89_C2212, MetaCyc_GHPQ_3447_MONOMER, MetaCyc_GHPQ_4739_MONOMER, MetaCyc_GHPQ_2194_MONOMER

Subsystem: Styrene degradation